One subsystem of AGORA2 Flavonifractor plautii ATCC 29863, a genome-scale metabolic model of Flavonifractor plautii ATCC 29863, version 2.01: 28 reactions and 28 genes.

reaction | equation | compartment | EC | gene rule | PMID
Cobinamide adenyltransferase | ATP + Cobinamide + H+ <=> Adenosyl cobinamide + triphosphate(5-) | cytosol | 2.5.1.17 | g.26645.CDS.3062 or g.26645.CDS.802 | -
Adenosyl cobinamide kinase | Adenosyl cobinamide + ATP => Adenosyl cobinamide phosphate + ADP + H+ | cytosol | 2.7.1.156 | g.26645.CDS.2477 | -
Adenosyl cobinamide phosphate guanyltransferase | Adenosyl cobinamide phosphate + GTP + H+ => Adenosine-GDP-cobinamide + Diphosphate | cytosol | 2.7.1.156 | 411475.3.2385_35.peg | -
Adenosylcobalamin 5-phosphate synthase | Adenosine-GDP-cobinamide + N1-(alpha-D-ribosyl)-5,6-dimethylbenzimidazole => Adenosylcobalamin + GMP + H+ | cytosol | 3.1.3.73 | 411475.3.2386_38.peg | -
Adenosyl cobinamide kinase (GTP) | Adenosyl cobinamide + GTP => Adenosyl cobinamide phosphate + GDP + H+ | cytosol | 2.7.1.156 | g.26645.CDS.2477 | -
NADH cobIIalamin oxidoreductase | 2 Cob(I)alamin + H+ + NAD+ <=> 2 Cob(II)alamin + NADH | cytosol | 1.16.1.4 | g.26645.CDS.2431 or g.26645.CDS.3307 | -
cobaltochelatase | ATP + Co2+ + H2O + Hydrogenobyrinate a,c diamide => ADP + Cob(II)yrinate a,c diamide + 3 H+ + phosphate | cytosol | 6.6.1.2 | 411475.3.2330_48_47.peg or 411475.3.2330_48_47.peg or 411475.3.2331_48_47.peg or 411475.3.2331_48_47.peg | -
precorrin-3B C17-methyltransferase | S-Adenosyl-L-methionine + cobalt-precorrin 3 => S-Adenosyl-L-homocysteine + cobalt-precorrin 4 | cytosol | 2.1.1.131 | 411475.3.2380_7.peg or 411475.3.2381_8.peg | -
S adenosyl L methionine precorrin 1 C methyltransferase | S-Adenosyl-L-methionine + Precorrin 1 <=> S-Adenosyl-L-homocysteine + dihydrosirohydrochlorin | cytosol | - | g.26645.CDS.2049 | -
S adenosyl L methionine uroporphyrinogen III C methyltransferase | S-Adenosyl-L-methionine + Uroporphyrinogen III <=> S-Adenosyl-L-homocysteine + H+ + Precorrin 1 | cytosol | - | g.26645.CDS.2049 | -
precorrin-2 C20-methyltransferase | S-Adenosyl-L-methionine + dihydrosirohydrochlorin => S-Adenosyl-L-homocysteine + H+ + Precorrin 3 A | cytosol | 2.1.1.130 | 411475.3.2398.peg | -
sirohydrochlorin dehydrogenase (NAD) | dihydrosirohydrochlorin + NAD+ => H+ + NADH + sirohydrochlorin | cytosol | 1.3.1.76, 2.1.1.107 | 411475.3.2401_2.peg | -
sirohydrochlorin cobaltochelatase, irreversible | Co2+ + sirohydrochlorin => cobalt-precorrin 2 + H+ | cytosol | 4.99.1.3 | 411475.3.2393_3.peg | -
Precorrin-5 C1-methyltransferase, step 2 | S-Adenosyl-L-methionine + Cobalt-precorrin-5b => S-Adenosyl-L-homocysteine + cobalt-precorrin 6 | cytosol | - | 411475.3.2378_14.peg | -
precorrin-6A reductase | cobalt-precorrin 6 + H+ + NADPH => cobalt-dihydro-precorrin 6 + NADP+ | cytosol | 1.3.1.54 | 411475.3.2382_16.peg | -
precorrin-6Y C5,15-methyltransferase (decarboxylating) | 2 S-Adenosyl-L-methionine + cobalt-dihydro-precorrin 6 => 2 S-Adenosyl-L-homocysteine + CO2 + cobalt-precorrin 8 + H+ | cytosol | 2.1.1.132 | 411475.3.2383_22_18.peg | -
precorrin-8X methylmutase | cobalt-precorrin 8 <=> Cobyrinate | cytosol | 5.4.1.2 | 411475.3.2392_25.peg | -
Oxygen Independent coproporphyrinogen-III oxidase | 2 S-Adenosyl-L-methionine + Coproporphyrinogen III => 2 CO2 + 2 5-Deoxyadenosine + 2 L-methionine + Protoporphyrinogen IX | cytosol | 1.3.99.22 | g.26645.CDS.3418 | -
cob(I)yrinic acid a,c-diamide adenosyltransferase | ATP + Cob(I)yrinate a,c diamide + H+ => Adenosyl cobyrinate diamide + triphosphate(5-) | cytosol | 2.5.1.17 | 411475.3.3110_30.peg or 411475.3.363_29.peg | -
adenosylcobyric acid synthase (glutamine-hydrolysing) | Adenosyl cobyrinate diamide + 4 ATP + 4 L-glutamine + 4 H2O => adenosyl-cobyric acid + 4 ADP + 4 L-glutamate + 4 H+ + 4 phosphate | cytosol | 6.3.5.10 | 411475.3.2391.peg | -
adenosylcobinamide-phosphate synthase | adenosyl-cobyric acid + D-1-Aminopropan-2-ol O-phosphate + ATP => Adenosyl cobinamide phosphate + ADP + H+ + phosphate | cytosol | 6.3.1.10 | 411475.3.2389_33.peg | -
precorrin-3B C17-methyltransferase | S-Adenosyl-L-methionine + Precorrin 3B => S-Adenosyl-L-homocysteine + 3 H+ + Precorrin 4 | cytosol | 2.1.1.131 | 411475.3.2380_7.peg or 411475.3.2381_8.peg | -
precorrin-4 C11-methyltransferase | S-Adenosyl-L-methionine + Precorrin 4 => S-Adenosyl-L-homocysteine + H+ + Precorrin 5 | cytosol | 2.1.1.133 | 411475.3.2379.peg | -
precorrin-6A reductase | H+ + NADPH + Precorrin 6A => NADP+ + Precorrin 6B | cytosol | 1.3.1.54 | 411475.3.2382_16.peg | -
precorrin-6Y C5,15-methyltransferase (decarboxylating) | 2 S-Adenosyl-L-methionine + Precorrin 6B => 2 S-Adenosyl-L-homocysteine + CO2 + 2 H+ + Precorrin 8 | cytosol | 2.1.1.132 | 411475.3.2383_22_18.peg | -
precorrin-8X methylmutase | H+ + Precorrin 8 => Hydrogenobyrinate | cytosol | 5.4.1.2 | 411475.3.2392_25.peg | -
alpha-ribazole 5-phosphate phosphatase | N1-(5-Phospho-alpha-D-ribosyl)-5,6-dimethylbenzimidazole + H2O => phosphate + N1-(alpha-D-ribosyl)-5,6-dimethylbenzimidazole | cytosol | 3.1.3.- | g.26645.CDS.2122 or g.26645.CDS.317 | -
threonine-phosphate decarboxylase | H+ + L-Threonine O-3-phosphate => D-1-Aminopropan-2-ol O-phosphate + CO2 | cytosol | 4.1.1.81 | 411475.3.2390.peg | -

Genes: 411475.3.2385_35.peg, 411475.3.2389_33.peg, 411475.3.2391.peg, g.26645.CDS.2477, 411475.3.2386_38.peg, g.26645.CDS.3062, g.26645.CDS.802, g.26645.CDS.2431, g.26645.CDS.3307, 411475.3.2330_48_47.peg, 411475.3.2331_48_47.peg, 411475.3.2380_7.peg, 411475.3.2381_8.peg, 411475.3.2378_14.peg, 411475.3.2383_22_18.peg, 411475.3.2382_16.peg, 411475.3.2392_25.peg, g.26645.CDS.3418, 411475.3.3110_30.peg, 411475.3.363_29.peg, g.26645.CDS.2049, 411475.3.2379.peg, 411475.3.2398.peg, g.26645.CDS.2122, g.26645.CDS.317, 411475.3.2393_3.peg, 411475.3.2401_2.peg, 411475.3.2390.peg

Subsystem: Vitamin B12 metabolism